Porphyrin and chlorophyll metabolism in Borrelia crocidurae str. Achema
Subsystem of 1155096.3 (emmamglass/PATHGENN), a genome-scale metabolic model of Borrelia crocidurae str. Achema. It holds 6 reactions and 6 genes.
The model file names no subsystems; reactions are grouped by the subsystem or pathway that their identifiers have in BiGG, VMH, KEGG or MetaCyc, so a group may be only a fragment of its pathway.
The model names genes by KEGG entries, such as fpa:FPR_29210. These are probably homologs, not this organism's own genes.

reaction | equation | compartment | EC | gene rule | PMID
rxn07587_c: S-Adenosyl-L-Methionine:Cobalt-Precorrin-5B (C1)-Methyltransferase | Cobalt-precorrin 5B + S-Adenosyl-L-methionine <=> Cobalt-precorrin 6 + S-Adenosyl-homocysteine + H+ | cytosol | 2.1.1.195 | fpa:FPR_29210 | -
rxn03513_c: S-Adenosyl-L-methionine:precorrin-3B C17-methyltransferase | Precorrin 3B + S-Adenosyl-L-methionine <=> Precorrin 4 + S-Adenosyl-homocysteine + 2 H+ | cytosol | 2.1.1.131 | smul:SMUL_1562 | -
rxn04047_c: precorrin-3B C17-methyltransferase | Cobalt-precorrin 3 + S-Adenosyl-L-methionine <=> Cobalt-precorrin 4 + S-Adenosyl-homocysteine + H+ | cytosol | 2.1.1.131 | smul:SMUL_1562 | -
rxn32318_c: Coproporphyrinogen-Iii:S-Adenosyl-L-Methionine Oxidoreductase(Decarboxylating) | CoproporphyrinogenIII + 2 S-Adenosyl-L-methionine <=> ProtoporphyrinogenIX + 2 5'-Deoxyadenosine + 2 CO2 + 2 L-Methionine | cytosol | 1.3.98.3, 1.3.99.22 | cazo:G3A45_02800 | -
rxn37661_c: Anaerobic Cobalt Chelatase | Co2+ + Sirohydrochlorin <=> Cobalt-precorrin 2 + 2 H+ | cytosol | 4.99.1.3 | kal:KALB_1452 | -
rxn38539_c: Magnesium-protoporphyrin IX chelatase | Mg + Protoporphyrin + H2O + ATP <=> Mg-protoporphyrin IX + ADP + Phosphate + 3 H+ | cytosol | 6.6.1.1 | elq:Ga0102493_111846 or mka:MK0192 | -

Genes: fpa:FPR_29210, smul:SMUL_1562, cazo:G3A45_02800, kal:KALB_1452, elq:Ga0102493_111846, mka:MK0192